Quorum sensing - Rhizobium sp. SL42
KEGG pathway rhiu02024
Organism: Rhizobium sp. SL42 (Prokaryotes > Bacteria > Alphaproteobacteria > Rhizobium)
The steps and any description are KEGG's general ones. This genome's genes are matched to them by orthology.
Only part of this genome's gene assignments is listed here.
Class: Cellular Processes > Cellular community - prokaryotes

## Genes
* IM739_15025: ABC transporter permease subunit [K02054]
* IM739_18970: ABC transporter permease [K02054]
* secE (IM739_10695): preprotein translocase subunit SecE [K03073]
* secG (IM739_12105): preprotein translocase subunit SecG [K03075]
* trbL (IM739_22585): type IV secretion system protein TrbL [K07344]
* trbG (IM739_22595): type IV secretion system protein TrbG [K20532]
